P3_A9 (Mvgnu/glyclact): Cell Envelope Biosynthesis
Organism: an organism or community that the file does not name
42 reactions and 33 genes.
The model file names no subsystems; reactions are grouped by the subsystem or pathway that their identifiers have in BiGG, VMH, KEGG or MetaCyc, so a group may be only a fragment of its pathway.

reaction | equation | compartment | EC | gene rule | PMID
ALAALAr: D-alanine-D-alanine ligase (reversible) | 2 D-Alanine + ATP <=> ADP + D-Alanyl-D-alanine + H+ + Phosphate | cytosol | 6.3.2.4 | IEIDKBMP_03490 or IEIDKBMP_05759 | -
UGMDDS: UDP-N-acetylmuramoyl-L-alanyl-D-glutamyl-meso-2,6-diaminopimeloyl-D-alanyl-D-alanine synthetase | D-Alanyl-D-alanine + ATP + UDP-N-acetylmuramoyl-L-alanyl-D-gamma-glutamyl-meso-2,6-diaminopimelate => ADP + H+ + Phosphate + UDP-N-acetylmuramoyl-L-alanyl-D-glutamyl-meso-2,6-diaminopimeloyl-D-alanyl-D-alanine | cytosol | 6.3.2.10 | IEIDKBMP_05334 | -
PAPPT3: Phospho-N-acetylmuramoyl-pentapeptide-transferase (meso-2,6-diaminopimelate) | Undecaprenyl phosphate + UDP-N-acetylmuramoyl-L-alanyl-D-glutamyl-meso-2,6-diaminopimeloyl-D-alanyl-D-alanine => Undecaprenyl-diphospho-N-acetylmuramoyl-L-alanyl-D-glutamyl-meso-2,6-diaminopimeloyl-D-alanyl-D-alanine + UMP | cytosol | 2.7.8.13 | IEIDKBMP_05333 | -
UAGPT3: UDP-N-acetylglucosamine-N-acetylmuramyl-(pentapeptide)pyrophosphoryl-undecaprenol N-acetylglucosamine transferase | UDP-N-acetyl-D-glucosamine + Undecaprenyl-diphospho-N-acetylmuramoyl-L-alanyl-D-glutamyl-meso-2,6-diaminopimeloyl-D-alanyl-D-alanine => H+ + Undecaprenyl-diphospho-N-acetylmuramoyl-(N-acetylglucosamine)-L-ala-D-glu-meso-2,6-diaminopimeloyl-D-ala-D-ala + UDP | cytosol | 2.4.1.227 | IEIDKBMP_02027 or IEIDKBMP_04353 or IEIDKBMP_05330 | -
ETHAAL: Ethanolamine ammonia-lyase | Ethanolamine => Acetaldehyde + Ammonium | cytosol | 4.3.1.7 | - | -
FACOAL100t2pp: Fatty-acid-CoA ligase (decanoate transport via vectoral Co-A coupling) | ATP [cytosol] + CoA [cytosol] + Decanoate (n-C10:0) [periplasm] + H+ [periplasm] => AMP [cytosol] + Decanoyl-CoA (n-C10:0CoA) [cytosol] + H+ [cytosol] + Diphosphate [cytosol] | several | - | IEIDKBMP_04016 | -
FACOAE100: Fatty-acid-CoA thioesterase (decanoate) | Decanoyl-CoA (n-C10:0CoA) + H2O => CoA + Decanoate (n-C10:0) + H+ | cytosol | 3.1.2.2 | - | -
FACOAL120t2pp: Fatty-acid-CoA ligase (dodecanoate transport via vectoral Co-A coupling) | ATP [cytosol] + CoA [cytosol] + Dodecanoate (n-C12:0) [periplasm] + H+ [periplasm] => AMP [cytosol] + Dodecanoyl-CoA (n-C12:0CoA) [cytosol] + H+ [cytosol] + Diphosphate [cytosol] | several | - | IEIDKBMP_04016 | -
FACOAE120: Fatty-acid-CoA thioesterase (dodecanoate) | Dodecanoyl-CoA (n-C12:0CoA) + H2O => CoA + Dodecanoate (n-C12:0) + H+ | cytosol | 3.1.2.2 | - | -
AACPS7: Acyl-[acyl-carrier-protein] synthetase  (n-C12:0) | Acyl carrier protein + ATP + Dodecanoate (n-C12:0) => AMP + Dodecanoyl-ACP (n-C12:0ACP) + Diphosphate | cytosol | 6.2.1. | IEIDKBMP_00247 or IEIDKBMP_02981 | -
FACOAL140t2pp: Fatty-acid-CoA ligase (tetradecanoate transport via vectoral Co-A coupling) | ATP [cytosol] + CoA [cytosol] + H+ [periplasm] + Tetradecanoate (n-C14:0) [periplasm] => AMP [cytosol] + H+ [cytosol] + Diphosphate [cytosol] + Tetradecanoyl-CoA (n-C14:0CoA) [cytosol] | several | - | IEIDKBMP_04016 | -
FACOAE140: Fatty-acid-CoA thioesterase (tetradecanoate) | H2O + Tetradecanoyl-CoA (n-C14:0CoA) => CoA + H+ + Tetradecanoate (n-C14:0) | cytosol | 3.1.2.2 | IEIDKBMP_03548 | -
FACOAL141t2pp: Fatty-acid-CoA ligase (tetradecenoate transport via vectoral Co-A coupling) | ATP [cytosol] + CoA [cytosol] + H+ [periplasm] + Tetradecenoate (n-C14:1) [periplasm] => AMP [cytosol] + H+ [cytosol] + Diphosphate [cytosol] + Tetradecenoyl-CoA (n-C14:1CoA) [cytosol] | several | - | IEIDKBMP_04016 | -
FACOAE141: Fatty-acid-CoA thioesterase (tetradecenoate) | H2O + Tetradecenoyl-CoA (n-C14:1CoA) => CoA + H+ + Tetradecenoate (n-C14:1) | cytosol | - | - | -
AACPS2: Acyl-[acyl-carrier-protein] synthetase  (n-C14:1) | Acyl carrier protein + ATP + Tetradecenoate (n-C14:1) => AMP + Diphosphate + Cis-tetradec-7-enoyl-[acyl-carrier protein] (n-C14:1) | cytosol | 6.2.1.20 | IEIDKBMP_00247 or IEIDKBMP_02981 | -
FACOAL160t2pp: Fatty-acid-CoA ligase (hexadecanoate transport via vectoral Co-A coupling) | ATP [cytosol] + CoA [cytosol] + H+ [periplasm] + Hexadecanoate (n-C16:0) [periplasm] => AMP [cytosol] + H+ [cytosol] + Palmitoyl-CoA (n-C16:0CoA) [cytosol] + Diphosphate [cytosol] | several | - | IEIDKBMP_04016 | -
FACOAE160: Fatty-acid-CoA thioesterase (hexadecanoate) | H2O + Palmitoyl-CoA (n-C16:0CoA) => CoA + H+ + Hexadecanoate (n-C16:0) | cytosol | 3.1.2.2, 3.1.2.22 | IEIDKBMP_03548 | -
FACOAL161t2pp: Fatty-acid-CoA ligase (hexadecenoate transport via vectoral Co-A coupling) | ATP [cytosol] + CoA [cytosol] + H+ [periplasm] + Hexadecenoate (n-C16:1) [periplasm] => AMP [cytosol] + H+ [cytosol] + Hexadecenoyl-CoA (n-C16:1CoA) [cytosol] + Diphosphate [cytosol] | several | - | IEIDKBMP_04016 | -
FACOAE161: Fatty-acid-CoA thioesterase (hexadecenoate) | H2O + Hexadecenoyl-CoA (n-C16:1CoA) => CoA + H+ + Hexadecenoate (n-C16:1) | cytosol | - | IEIDKBMP_03548 | -
AACPS4: Acyl-[acyl-carrier-protein] synthetase  (n-C16:1) | Acyl carrier protein + ATP + Hexadecenoate (n-C16:1) => AMP + Cis-hexadec-9-enoyl-[acyl-carrier protein] (n-C16:1) + Diphosphate | cytosol | - | IEIDKBMP_00247 or IEIDKBMP_02981 | -
FACOAL180t2pp: Fatty-acid-CoA ligase (octadecanoate transport via vectoral Co-A coupling) | ATP [cytosol] + CoA [cytosol] + H+ [periplasm] + Octadecanoate (n-C18:0) [periplasm] => AMP [cytosol] + H+ [cytosol] + Diphosphate [cytosol] + Stearoyl-CoA (n-C18:0CoA) [cytosol] | several | - | IEIDKBMP_04016 | -
FACOAL181t2pp: Fatty-acid-CoA ligase (octadecenoate transport via vectoral Co-A coupling) | ATP [cytosol] + CoA [cytosol] + H+ [periplasm] + Octadecenoate (n-C18:1) [periplasm] => AMP [cytosol] + H+ [cytosol] + Octadecenoyl-CoA (n-C18:1CoA) [cytosol] + Diphosphate [cytosol] | several | - | IEIDKBMP_04016 | -
FACOAL60t2pp: Fatty-acid-CoA ligase (hexanoate transport via vectoral Co-A coupling) | ATP [cytosol] + CoA [cytosol] + H+ [periplasm] + Hexanoate (n-C6:0) [periplasm] => AMP [cytosol] + H+ [cytosol] + Hexanoyl-CoA (n-C6:0CoA) [cytosol] + Diphosphate [cytosol] | several | - | IEIDKBMP_04016 | -
FACOAL80t2pp: Fatty-acid-CoA ligase (octanoate transport via vectoral Co-A coupling) | ATP [cytosol] + CoA [cytosol] + H+ [periplasm] + Octanoate (n-C8:0) [periplasm] => AMP [cytosol] + H+ [cytosol] + Octanoyl-CoA (n-C8:0CoA) [cytosol] + Diphosphate [cytosol] | several | - | IEIDKBMP_04016 | -
G1PACT: Glucosamine-1-phosphate N-acetyltransferase | Acetyl-CoA + D-Glucosamine 1-phosphate => N-Acetyl-D-glucosamine 1-phosphate + CoA + H+ | cytosol | 2.3.1.157, 2.3.1.4 | IEIDKBMP_05883 | -
UAGDP: UDP-N-acetylglucosamine diphosphorylase | N-Acetyl-D-glucosamine 1-phosphate + H+ + UTP => Diphosphate + UDP-N-acetyl-D-glucosamine | cytosol | 2.7.7.23 | IEIDKBMP_05883 | -
UAGCVT: UDP-N-acetylglucosamine 1-carboxyvinyltransferase | Phosphoenolpyruvate + UDP-N-acetyl-D-glucosamine => Phosphate + UDP-N-acetyl-3-O-(1-carboxyvinyl)-D-glucosamine | cytosol | 2.5.1.7 | IEIDKBMP_04692 or IEIDKBMP_05328 or IEIDKBMP_06185 | -
UAPGR: UDP-N-acetylenolpyruvoylglucosamine reductase | H+ + NADPH + UDP-N-acetyl-3-O-(1-carboxyvinyl)-D-glucosamine => NADP+ + UDP-N-acetylmuramate | cytosol | 1.3.1.98 | IEIDKBMP_01024 or IEIDKBMP_05329 | -
UAMAS: UDP-N-acetylmuramoyl-L-alanine synthetase | L-Alanine + ATP + UDP-N-acetylmuramate => ADP + H+ + Phosphate + UDP-N-acetylmuramoyl-L-alanine | cytosol | 6.3.2.8 | IEIDKBMP_06150 | -
UAMAGS: UDP-N-acetylmuramoyl-L-alanyl-D-glutamate synthetase | ATP + D-Glutamate + UDP-N-acetylmuramoyl-L-alanine => ADP + H+ + Phosphate + UDP-N-acetylmuramoyl-L-alanyl-D-glutamate | cytosol | 6.3.2.9 | IEIDKBMP_05332 | -
UAAGDS: UDP-N-acetylmuramoyl-L-alanyl-D-glutamyl-meso-2,6-diaminopimelate synthetase | Meso-2,6-Diaminoheptanedioate + ATP + UDP-N-acetylmuramoyl-L-alanyl-D-glutamate => ADP + H+ + Phosphate + UDP-N-acetylmuramoyl-L-alanyl-D-gamma-glutamyl-meso-2,6-diaminopimelate | cytosol | 6.3.2.13 | IEIDKBMP_05335 | -
GALUi: UTP-glucose-1-phosphate uridylyltransferase (irreversible) | D-Glucose 1-phosphate + H+ + UTP => Diphosphate + UDPglucose | cytosol | 2.7.7.64, 2.7.7.9 | IEIDKBMP_01545 or IEIDKBMP_05952 | -
GF6PTA: Glutamine-fructose-6-phosphate transaminase | D-Fructose 6-phosphate + L-Glutamine => D-Glucosamine 6-phosphate + L-Glutamate | cytosol | 2.6.1.16 | IEIDKBMP_01067 or IEIDKBMP_05141 | -
PGAMT: Phosphoglucosamine mutase | D-Glucosamine 1-phosphate <=> D-Glucosamine 6-phosphate | cytosol | 5.4.2.10 | IEIDKBMP_05143 | -
GLUR: Glutamate racemase | D-Glutamate <=> L-Glutamate | cytosol | 5.1.1.3 | IEIDKBMP_00032 or IEIDKBMP_02002 | -
MAN1PT2: Mannose-1-phosphate guanylyltransferase (GDP) | GDP + H+ + D-Mannose 1-phosphate => GDP-D-mannose + Phosphate | cytosol | 2.7.7.22 | IEIDKBMP_01555 or IEIDKBMP_02298 | -
GDPMNH: GDP-mannose mannosyl hydrolase | GDP-D-mannose + H2O => GDP + H+ + D-Mannose | cytosol | - | - | -
MI1PP: Myo-inositol 1-phosphatase | H2O + 1D-myo-Inositol 1-phosphate => Myo-Inositol + Phosphate | cytosol | 3.1.3.25 | IEIDKBMP_01924 | -
UDCPDP: Undecaprenyl-diphosphatase | H2O + Undecaprenyl diphosphate => H+ + Phosphate + Undecaprenyl phosphate | cytosol | - | IEIDKBMP_01048 or IEIDKBMP_01433 or IEIDKBMP_05053 | -
UDCPDPex: Undecaprenyl-diphosphatase (periplasm) | H2O + Undecaprenyl diphosphate => H+ + Phosphate + Undecaprenyl phosphate | extracellular space | - | IEIDKBMP_01048 | -
AACPS9: Acyl-[acyl-carrier-protein] synthetase  (n-C8:0) | Acyl carrier protein + ATP + Octanoate (n-C8:0) => AMP + Octanoyl-ACP (n-C8:0ACP) + Diphosphate | cytosol | 6.2.1. | IEIDKBMP_00247 or IEIDKBMP_02981 | -
FA80ACPHi: Fatty-acyl-ACP hydrolase | H2O + Octanoyl-ACP (n-C8:0ACP) => Acyl carrier protein + H+ + Octanoate (n-C8:0) | cytosol | 3.1.2.21 | - | -